Nucleotide salvage pathway in Gracilibacter sp BRH c7a
Subsystem of AGORA2 Gracilibacter sp BRH c7a, a genome-scale metabolic model of Gracilibacter sp BRH c7a, version 2.01. It holds 4 reactions and 4 genes.
Reactions are grouped by the subsystem they have in other AGORA2 strains.

1. Adenine Phosphoribosyltransferase, EC 2.4.2.7, 2.4.2.8
   Adenine + 5-Phospho-alpha-D-ribose 1-diphosphate -> AMP + Diphosphate  (cytoplasm)
   Genes: Gracilibacter_sp_BRH_c7a.RAST.CDS.3023

2. Guanine Phosphoribosyltransferase, EC 2.4.2.22, 2.4.2.7, 2.4.2.8
   Guanine + 5-Phospho-alpha-D-ribose 1-diphosphate -> GMP + Diphosphate  (cytoplasm)
   Genes: Gracilibacter_sp_BRH_c7a.RAST.CDS.880

3. Hypoxanthine Phosphoribosyltransferase (Hypoxanthine), EC 2.4.2.8
   Hypoxanthine + 5-Phospho-alpha-D-ribose 1-diphosphate -> IMP + Diphosphate  (cytoplasm)
   Genes: Gracilibacter_sp_BRH_c7a.RAST.CDS.880

4. uracil phosphoribosyltransferase, EC 2.4.2.9
   5-Phospho-alpha-D-ribose 1-diphosphate + uracil -> Diphosphate + UMP  (cytoplasm)
   Genes: Gracilibacter_sp_BRH_c7a.RAST.CDS.207 and (Gracilibacter_sp_BRH_c7a.RAST.CDS.2532 or Gracilibacter_sp_BRH_c7a.RAST.CDS.207)